KBase model GCF_001685465.1: Pyrimidine metabolism
Organism: Vibrio scophthalmi
60 reactions and 43 genes.
The model file names no subsystems; reactions are grouped by the subsystem or pathway that their identifiers have in BiGG, VMH, KEGG or MetaCyc, so a group may be only a fragment of its pathway.

1. ATP:CMP phosphotransferase (rxn00364_c0), EC 2.7.4.14, 2.7.4.25
   ATP + CMP + H+ <=> ADP + CDP  (cytosol)
   Genes: VSVS12_RS05910
   KEGG R00512

2. 2'-Deoxycytidine diphosphate:oxidized-thioredoxin 2'-oxidoreductase (rxn06076_c0), EC 1.17.4.1
   CDP + trdrd => H2O + dCDP + trdox  (cytosol)
   Genes: VSVS12_RS08980 or VSVS12_RS08975
   KEGG R02024

3. ATP:dCDP phosphotransferase (rxn01673_c0), EC 2.7.4.6
   ATP + dCDP <=> ADP + dCTP  (cytosol)
   Genes: VSVS12_RS04050
   KEGG R02326

4. dCTP:cytidine 5'-phosphotransferase (rxn01705_c0), EC 2.7.1.48
   dCTP + Cytidine <=> CMP + H+ + dCDP  (cytosol)
   Genes: VSVS12_RS05335
   KEGG R02371

5. ATP:dCMP phosphotransferase (rxn01219_c0), EC 2.7.4.14, 2.7.4.25
   ATP + H+ + dCMP <=> ADP + dCDP  (cytosol)
   Genes: VSVS12_RS05910
   KEGG R01665

6. dCTP:uridine 5'-phosphotransferase (rxn01674_c0), EC 2.7.1.48
   Uridine + dCTP <=> H+ + UMP + dCDP  (cytosol)
   Genes: VSVS12_RS05335
   KEGG R02327

7. dATP:uridine 5'-phosphotransferase (rxn01129_c0), EC 2.7.1.48
   dATP + Uridine <=> H+ + UMP + dADP  (cytosol)
   Genes: VSVS12_RS05335
   KEGG R01549

8. dTTP:uridine 5'-phosphotransferase (rxn01516_c0), EC 2.7.1.48
   Uridine + TTP <=> H+ + UMP + dTDP  (cytosol)
   Genes: VSVS12_RS05335
   KEGG R02097

9. Uridine 5'-monophosphate phosphohydrolase (rxn00708_c0), EC 3.1.3.5
   H2O + UMP => Phosphate + Uridine  (cytosol)
   Genes: VSVS12_RS12880 and VSVS12_RS19240 and VSVS12_RS05035
   KEGG R00963

10. UTP:uridine 5'-phosphotransferase (rxn00712_c0), EC 2.7.1.48
   UTP + Uridine <=> UDP + H+ + UMP  (cytosol)
   Genes: VSVS12_RS05335
   KEGG R00967

11. dGTP:uridine 5'-phosphotransferase (rxn01370_c0), EC 2.7.1.48
   dGTP + Uridine <=> H+ + UMP + dGDP  (cytosol)
   Genes: VSVS12_RS05335
   KEGG R01880

12. GTP:uridine 5'-phosphotransferase (rxn00713_c0), EC 2.7.1.48
   GTP + Uridine <=> GDP + H+ + UMP  (cytosol)
   Genes: VSVS12_RS05335
   KEGG R00968

13. ATP:uridine 5'-phosphotransferase (rxn00709_c0), EC 2.7.1.48
   ATP + Uridine <=> ADP + H+ + UMP  (cytosol)
   Genes: VSVS12_RS05335
   KEGG R00964

14. dUTP:uridine 5'-phosphotransferase (rxn01679_c0), EC 2.7.1.48
   Uridine + dUTP <=> H+ + UMP + dUDP  (cytosol)
   Genes: VSVS12_RS05335
   KEGG R02332

15. ITP:uridine 5'-phosphotransferase (rxn00715_c0), EC 2.7.1.48
   ITP + Uridine <=> H+ + IDP + UMP  (cytosol)
   Genes: VSVS12_RS05335
   KEGG R00970

16. ITP:cytidine 5'-phosphotransferase (rxn00707_c0), EC 2.7.1.48
   ITP + Cytidine <=> CMP + H+ + IDP  (cytosol)
   Genes: VSVS12_RS05910
   KEGG R00962

17. ATP:UMP phosphotransferase (rxn00119_c0), EC 2.7.4.14, 2.7.4.22, 2.7.4.4
   ATP + H+ + UMP => ADP + UDP  (cytosol)
   KEGG R00158

18. dUTP:cytidine 5'-phosphotransferase (rxn01706_c0), EC 2.7.1.48
   dUTP + Cytidine <=> CMP + H+ + dUDP  (cytosol)
   Genes: VSVS12_RS05335
   KEGG R02372

19. ATP:dUDP phosphotransferase (rxn01678_c0), EC 2.7.4.6
   ATP + dUDP <=> ADP + dUTP  (cytosol)
   Genes: VSVS12_RS04050
   KEGG R02331

20. dGTP:cytidine 5'-phosphotransferase (rxn01510_c0), EC 2.7.1.48
   dGTP + Cytidine <=> CMP + H+ + dGDP  (cytosol)
   Genes: VSVS12_RS05335
   KEGG R02091

21. Uridine:phosphate alpha-D-ribosyltransferase (rxn01366_c0), EC 2.4.2.2, 2.4.2.3
   Phosphate + Uridine <=> Uracil + Ribose 1-phosphate  (cytosol)
   Genes: VSVS12_RS05320
   KEGG R01876

22. uracil hydro-lyase (adding D-ribose 5-phosphate;pseudouridine-5'-phosphate-forming) (rxn00776_c0), EC 3.2.-.-, 4.2.1.70
   Uracil + ribose-5-phosphate => H2O + Pseudouridine 5'-phosphate  (cytosol)
   Genes: (VSVS12_RS03670 and VSVS12_RS11210) or (VSVS12_RS07185 and VSVS12_RS06095 and VSVS12_RS09115 and VSVS12_RS07005 and VSVS12_RS03255 and VSVS12_RS03920 and VSVS12_RS10670 and VSVS12_RS21045)
   KEGG R01055

23. UMP:diphosphate phospho-alpha-D-ribosyltransferase (rxn00711_c0), EC 2.4.2.9
   Uracil + PRPP => PPi + H+ + UMP  (cytosol)
   Genes: VSVS12_RS11810
   KEGG R00966

24. deoxyuridine:orthophosphate 2-deoxy-D-ribosyltransferase (rxn01799_c0), EC 2.4.2.1, 2.4.2.23, 2.4.2.3
   Phosphate + Deoxyuridine <=> Uracil + deoxyribose-1-phosphate  (cytosol)
   Genes: VSVS12_RS12495 and VSVS12_RS21335
   KEGG R02484

25. thymidine:phosphate deoxy-alpha-D-ribosyltransferase (rxn01146_c0), EC 2.4.2.2, 2.4.2.4
   Phosphate + Thymidine <=> Thymine + deoxyribose-1-phosphate  (cytosol)
   Genes: VSVS12_RS12505
   KEGG R01570

26. dTTP:cytidine 5'-phosphotransferase (rxn01515_c0), EC 2.7.1.48
   TTP + Cytidine <=> CMP + H+ + dTDP  (cytosol)
   Genes: VSVS12_RS05335
   KEGG R02096

27. ATP:dTDP phosphotransferase (rxn01512_c0), EC 2.7.4.6
   ATP + dTDP <=> ADP + TTP  (cytosol)
   Genes: VSVS12_RS04050
   KEGG R02093

28. ATP:dTMP phosphotransferase (rxn01513_c0), EC 2.7.4.12, 2.7.4.13, 2.7.4.9
   ATP + H+ + dTMP <=> ADP + dTDP  (cytosol)
   Genes: VSVS12_RS06155 and VSVS12_RS02570
   KEGG R02094

29. dATP:cytidine 5'-phosphotransferase (rxn01128_c0), EC 2.7.1.48
   dATP + Cytidine <=> CMP + H+ + dADP  (cytosol)
   Genes: VSVS12_RS05335
   KEGG R01548

30. NADPH:oxidized-thioredoxin oxidoreductase (rxn05289_c0), EC 1.6.4.5, 1.8.1.9
   NADPH + H+ + trdox <=> NADP + trdrd  (cytosol)
   Genes: VSVS12_RS09490
   KEGG R02016

31. 2'-Deoxyuridine 5'-triphosphate:oxydized-thioredoxin 2'-oxidoreductase (rxn05235_c0), EC 1.17.4.2
   CTP + trdrd => H2O + dCTP + trdox  (cytosol)
   Genes: VSVS12_RS18815
   KEGG R02022

32. 2'-Deoxyuridine 5'-triphosphate:oxydized-thioredoxin 2'-oxidoreductase (rxn05236_c0), EC 1.17.4.2
   UTP + trdrd => H2O + dUTP + trdox  (cytosol)
   Genes: VSVS12_RS18815
   KEGG R02023

33. 2'-Deoxyuridine 5'-diphosphate:oxidized-thioredoxin 2'-oxidoreductase (rxn06075_c0), EC 1.17.4.1
   UDP + trdrd => H2O + dUDP + trdox  (cytosol)
   Genes: VSVS12_RS08980 or VSVS12_RS08975
   KEGG R02018

34. ATP:CDP phosphotransferase (rxn00409_c0), EC 2.7.4.6
   ATP + CDP <=> ADP + CTP  (cytosol)
   Genes: VSVS12_RS04050
   KEGG R00570

35. UTP:ammonia ligase(ADP-forming) (rxn00410_c0), EC 6.3.4.2
   ATP + NH3 + UTP <=> ADP + Phosphate + CTP + 2 H+  (cytosol)
   Genes: VSVS12_RS13030
   KEGG R00571

36. 2'-Deoxycytidine 5'-monophosphate phosphohydrolase (rxn01218_c0), EC 3.1.3.-, 3.1.3.5
   H2O + dCMP => Phosphate + Deoxycytidine  (cytosol)
   Genes: VSVS12_RS12880 and VSVS12_RS19240 and VSVS12_RS05035
   KEGG R01664

37. Deoxycytidine aminohydrolase (rxn01800_c0), EC 3.5.4.14, 3.5.4.5
   H2O + H+ + Deoxycytidine => NH3 + Deoxyuridine  (cytosol)
   Genes: VSVS12_RS07880
   KEGG R02485

38. ATP:deoxyuridine 5'-phosphotransferase (rxn01518_c0), EC 2.7.1.21
   ATP + Deoxyuridine <=> ADP + H+ + dUMP  (cytosol)
   Genes: VSVS12_RS10835
   KEGG R02099

39. 2'-Deoxyuridine 5'-monophosphate phosphohydrolase (rxn01521_c0), EC 3.1.3.5
   H2O + dUMP => Phosphate + Deoxyuridine  (cytosol)
   Genes: (VSVS12_RS12880 and VSVS12_RS19240 and VSVS12_RS05035) or VSVS12_RS13700
   KEGG R02102

40. 5,10-Methylenetetrahydrofolate:dUMP C-methyltransferase (rxn01520_c0), EC 2.1.1.45
   5-10-Methylenetetrahydrofolate + dUMP => dTMP + Dihydrofolate  (cytosol)
   Genes: VSVS12_RS03750
   KEGG R02101

41. Thymidylate 5'-phosphohydrolase (rxn01145_c0), EC 3.1.3.35, 3.1.3.5
   H2O + dTMP => Phosphate + Thymidine  (cytosol)
   Genes: VSVS12_RS12880 and VSVS12_RS05035 and VSVS12_RS19240
   KEGG R01569

42. ATP:thymidine 5'-phosphotransferase (rxn01143_c0), EC 2.7.1.21
   ATP + Thymidine <=> ADP + H+ + dTMP  (cytosol)
   Genes: VSVS12_RS10835
   KEGG R01567

43. Cytosine aminohydrolase (rxn00717_c0), EC 3.5.4.1
   H2O + H+ + Cytosine => NH3 + Uracil  (cytosol)
   Genes: VSVS12_RS17335 and VSVS12_RS17270
   KEGG R00974

44. UDP-glucose glucophosphohydrolase (rxn00212_c0), EC 3.6.1.45, 3.6.1.8, 3.6.1.9
   H2O + UDP-glucose => 2 H+ + Glucose-1-phosphate + UMP  (cytosol)
   Genes: VSVS12_RS12880 and VSVS12_RS05035
   KEGG R00287

45. dCMP aminohydrolase (rxn01217_c0), EC 3.5.4.12
   H2O + H+ + dCMP => NH3 + dUMP  (cytosol)
   Genes: VSVS12_RS17330
   KEGG R01663

46. Orotidine-5'-phosphate:diphosphate phospho-alpha-D-ribosyl-transferase (rxn01362_c0), EC 2.4.2.10
   PRPP + Orotate => PPi + H+ + Orotidylic acid  (cytosol)
   Genes: VSVS12_RS01620
   KEGG R01870

47. orotidine-5'-phosphate carboxy-lyase (UMP-forming) (rxn00710_c0), EC 4.1.1.23
   H+ + Orotidylic acid => CO2 + UMP  (cytosol)
   Genes: VSVS12_RS05935
   KEGG R00965

48. (S)-Dihydroorotate amidohydrolase (rxn01465_c0), EC 3.5.2.3
   H2O + S-Dihydroorotate <=> H+ + N-Carbamoyl-L-aspartate  (cytosol)
   Genes: VSVS12_RS17350
   KEGG R01993

49. 2',3'-Cyclic CMP 3'-nucleotidohydrolase (rxn02762_c0), EC 3.1.4.16
   H2O + 2',3'-Cyclic CMP => H+ + 3'-CMP  (cytosol)
   Genes: VSVS12_RS02515
   KEGG R03929

50. Cytidine-5'-monophosphate phosphohydrolase (rxn00363_c0), EC 3.1.3.5, 3.1.3.91
   H2O + CMP => Phosphate + Cytidine  (cytosol)
   Genes: VSVS12_RS12880 and VSVS12_RS19240 and VSVS12_RS05035
   KEGG R00511

51. GTP:cytidine 5'-phosphotransferase (rxn00369_c0), EC 2.7.1.-, 2.7.1.48
   GTP + Cytidine <=> GDP + CMP + H+  (cytosol)
   Genes: VSVS12_RS05335
   KEGG R00517

52. ATP:cytidine 5'-phosphotransferase (rxn00365_c0), EC 2.7.1.-, 2.7.1.213, 2.7.1.48
   ATP + Cytidine <=> ADP + CMP + H+  (cytosol)
   Genes: VSVS12_RS05335
   KEGG R00513

53. UTP:cytidine 5'-phosphotransferase (rxn00368_c0), EC 2.7.1.48
   UTP + Cytidine <=> UDP + CMP + H+  (cytosol)
   Genes: VSVS12_RS05335
   KEGG R00516

54. Cytidine aminohydrolase (rxn01368_c0), EC 3.5.4.5
   H2O + H+ + Cytidine => NH3 + Uridine  (cytosol)
   Genes: VSVS12_RS07880
   KEGG R01878

55. 2',3'-Cyclic UMP 3'-nucleotidohydrolase (rxn02522_c0), EC 3.1.4.16
   H2O + 2',3'-Cyclic UMP => H+ + 3'-UMP  (cytosol)
   Genes: VSVS12_RS02515
   KEGG R03538

56. 5-Methylcytosine aminohydrolase (rxn01025_c0), EC 3.5.4.1
   H2O + H+ + 5-Methylcytosine => NH3 + Thymine  (cytosol)
   Genes: VSVS12_RS17335 and VSVS12_RS17270
   KEGG R01411

57. hydrogen-carbonate:L-glutamine amido-ligase (ADP-forming, carbamate-phosphorylating) (rxn00414_c0), EC 6.3.5.5
   H2O + 2 ATP + L-Glutamine + H2CO3 => 2 ADP + Phosphate + L-Glutamate + 2 H+ + Carbamoylphosphate  (cytosol)
   Genes: VSVS12_RS12585 and VSVS12_RS12580
   KEGG R00575

58. Carbamoyl-phosphate:L-aspartate carbamoyltransferase (rxn01018_c0), EC 2.1.3.2
   L-Aspartate + Carbamoylphosphate => Phosphate + H+ + N-Carbamoyl-L-aspartate  (cytosol)
   Genes: VSVS12_RS03230 or VSVS12_RS03225
   KEGG R01397

59. ATP:UDP phosphotransferase (rxn00117_c0), EC 2.7.4.6
   ATP + UDP <=> ADP + UTP  (cytosol)
   Genes: VSVS12_RS04050
   KEGG R00156

60. UTP:L-glutamine amido-ligase (ADP-forming) (rxn00412_c0), EC 6.3.4.2
   H2O + ATP + L-Glutamine + UTP => ADP + Phosphate + L-Glutamate + CTP + 2 H+  (cytosol)
   Genes: VSVS12_RS13030
   KEGG R00573